Vitamin B2 metabolism in Dermacoccus nishinomiyaensis
Subsystem of AGORA 1.03 Dermacoccus nishinomiyaensis, a genome-scale metabolic model of Dermacoccus nishinomiyaensis. It holds 13 reactions and 10 genes.

1. 3,4-Dihydroxy-2-butanone-4-phosphate synthase (DB4PS), EC 4.1.99.12
   D-ribulose 5-phosphate(2-) -> 3,4-dihydroxy-2-butanone 4-phosphate + Formate + H+  (cytosol)
   Genes: g.244937.CDS.1315 and g.244937.CDS.1315

2. riboflavin synthase (RBFSa), EC 2.5.1.78, 2.5.1.9
   4-(1-D-Ribitylamino)-5-aminouracil + 3,4-dihydroxy-2-butanone 4-phosphate -> 6,7-Dimethyl-8-(1-D-ribityl)lumazine + 2 H2O + phosphate  (cytosol)
   Genes: g.244937.CDS.1522

3. riboflavin synthase (RBFSb), EC 2.5.1.9
   2 6,7-Dimethyl-8-(1-D-ribityl)lumazine -> 4-(1-D-Ribitylamino)-5-aminouracil + Riboflavin  (cytosol)
   Genes: g.244937.CDS.1548

4. flavin reductase (NAD) (FLVRx), EC 1.5.1.36, 1.5.1.41
   H+ + NADH + Riboflavin -> NAD+ + Reduced riboflavin  (cytosol)
   Genes: g.244937.CDS.2687

5. Riboflavin Kinase (RBFK), EC 2.7.1.26
   ATP + Riboflavin -> ADP + FMN + H+  (cytosol)
   Genes: g.244937.CDS.1210 and g.244937.CDS.1210

6. FMN Adenylyltransferase (FMNAT), EC 2.7.7.2
   ATP + FMN + H+ -> FAD + Diphosphate  (cytosol)
   Genes: g.244937.CDS.1210 and g.244937.CDS.1210

7. FMN reductase (FMNRx), EC 1.5.1.-, 1.5.1.36, 1.5.1.39
   FMN + H+ + NADH -> Reduced FMN + NAD+  (cytosol)
   Genes: g.244937.CDS.1416

8. GTP cyclohydrolase II (GTPCII)
   GTP + 3 H2O -> 2,5-Diamino-6-hydroxy-4-(5-phosphoribosylamino)-pyrimidine + Formate + 2 H+ + Diphosphate  (cytosol)
   Genes: g.244937.CDS.1315

9. diaminohydroxyphosphoribosylaminopyrimidine deaminase (DHPPDA)
   2,5-Diamino-6-hydroxy-4-(5-phosphoribosylamino)-pyrimidine + H2O + H+ -> 5-Amino-6-(5-phosphoribosylamino)uracil + Ammonium  (cytosol)
   Genes: g.244937.CDS.1322 and g.244937.CDS.1322

10. 5-amino-6-(5-phosphoribosylamino)uracil reductase (APRAUR), EC 1.1.1.193
   5-Amino-6-(5-phosphoribosylamino)uracil + H+ + NADPH -> 5-Amino-6-(5-phosphoribitylamino)uracil + NADP+  (cytosol)
   Genes: g.244937.CDS.1322 or g.244937.CDS.1322

11. pyrimidine phosphatase (PMDPHT), EC 3.1.3.-, 3.1.3.104
   5-Amino-6-(5-phosphoribitylamino)uracil + H2O -> 4-(1-D-Ribitylamino)-5-aminouracil + phosphate  (cytosol)
   Genes: unknown gene

12. GTP diphosphokinase (GTPDPK), EC 2.7.6.5
   ATP + GTP -> AMP + Guanosine 3-diphosphate 5-triphosphate + H+  (cytosol)
   Genes: g.244937.CDS.1712 or g.244937.CDS.855

13. 5-Nucleotidase (dTMP) (NTD5_a), EC 3.1.3.35, 3.1.3.5, 3.1.3.89
   H2O + NMN -> phosphate + N-Ribosylnicotinamide  (cytosol)
   Genes: g.244937.CDS.81